Cardiolipin Biosynthesis CL(i-13:0/19:0/21:0/a-21:0) (SMP0245573)

Organism: Homo sapiens
Category: Metabolite Pathway / Metabolic

Description
Cardiolipin (CL) is an important component of the inner mitochondrial membrane where it constitutes about 20% of the total lipid composition. It is essential for the optimal function of numerous enzymes that are involved in mitochondrial energy metabolism (Wikipedia). Cardiolipin biosynthesis occurs mainly in the mitochondria, but there also exists an alternative synthesis route for CDP-diacylglycerol that takes place in the endoplasmic reticulum. This second route may supplement this pathway. All membrane-localized enzymes are coloured dark green in the image. First, dihydroxyacetone phosphate (or glycerone phosphate) from glycolysis is used by the cytosolic enzyme glycerol-3-phosphate dehydrogenase [NAD(+)] to synthesize sn-glycerol 3-phosphate. Second, the mitochondrial outer membrane enzyme glycerol-3-phosphate acyltransferase esterifies an acyl-group to the sn-1 position of sn-glycerol 3-phosphate to form 1-acyl-sn-glycerol 3-phosphate (lysophosphatidic acid or LPA). Third, the enzyme 1-acyl-sn-glycerol-3-phosphate acyltransferase converts LPA into phosphatidic acid (PA or 1,2-diacyl-sn-glycerol 3-phosphate) by esterifying an acyl-group to the sn-2 position of the glycerol backbone. PA is then transferred to the inner mitochondrial membrane to continue cardiolipin synthesis. Fourth, magnesium-dependent phosphatidate cytidylyltransferase catalyzes the conversion of PA into CDP-diacylglycerol. Fifth, CDP-diacylglycerol--glycerol-3-phosphate 3-phosphatidyltransferase synthesizes phosphatidylglycerophosphate (PGP). Sixth, phosphatidylglycerophosphatase and protein-tyrosine phosphatase dephosphorylates PGP to form phosphatidylglycerol (PG). Last, cardiolipin synthase catalyzes the synthesis of cardiolipin by transferring a phosphatidyl group from a second CDP-diacylglycerol to PG. It requires a divalent metal cation cofactor.

Proteins
Glycerol-3-phosphate dehydrogenase [NAD(+)], cytoplasmic (GPD1, P21695); 1-Acyl-sn-glycerol-3-phosphate acyltransferase epsilon (AGPAT5, Q9NUQ2); Phosphatidate cytidylyltransferase 2 (CDS2, O95674); CDP-diacylglycerol--glycerol-3-phosphate 3-phosphatidyltransferase, mitochondrial (PGS1, Q32NB8); Phosphatidylglycerophosphatase and protein-tyrosine phosphatase 1 (PTPMT1, Q8WUK0); Cardiolipin synthase (CRLS1, Q9UJA2); Glycerol-3-phosphate acyltransferase

Genes in the diagram
GPAM

Metabolites
Coenzyme A; Cytidine monophosphate; Cytidine triphosphate; Dihydroxyacetone phosphate; Glycerol 3-phosphate; Hydrogen Ion; Isotridecanoyl-CoA; LysoPA(i-13:0/0:0); NAD; NADH; Nonadecanoyl-CoA; PG(16:0/16:0); Phosphate; Pyrophosphate; Water

Reactions among these elements
1. Dihydroxyacetone phosphate + NADH => Glycerol 3-phosphate + NAD; enzyme: Glycerol-3-phosphate dehydrogenase [NAD(+)], cytoplasmic (GPD1)
2. Isotridecanoyl-CoA + Glycerol 3-phosphate => Coenzyme A + LysoPA(i-13:0/0:0); enzyme: Glycerol-3-phosphate acyltransferase (GPAM)

References
PMID 16678169, PMID 21173190, PMID 22409430, PMID 18238778, PMID 16460752, PMID 24549054, PMID 7772607, PMID 14702039, PMID 17974005